One subsystem of AGORA2 Corynebacterium glucuronolyticum ATCC 51867, a genome-scale metabolic model of Corynebacterium glucuronolyticum ATCC 51867, version 2.01: 9 reactions and 9 genes.

reaction | equation | compartment | EC | gene rule | PMID
Alanine Racemase | L-alanine <=> D-alanine | cytosol | 5.1.1.1 | 548477.4.peg.1495 | -
D-alanine--D-alanine ligase (EC 6.3.2.4) | 2 D-alanine + ATP => ADP + D-Alanyl-D-alanine + H+ + phosphate | cytosol | 6.3.2.4 | - | -
N-Acetyl-L-Aspartate Amidohydrolase | N-acetyl-L-aspartate(2-) + H2O => Acetate + L-aspartate | cytosol | 3.5.1.15 | g.2213.peg.419 | -
Argininosuccinate Synthase | L-aspartate + ATP + L-citrulline => AMP + N(omega)-(L-Arginino)succinate + H+ + Diphosphate | cytosol | 6.3.4.5 | 548477.4.peg.2463 | -
Argininosuccinate Lyase | N(omega)-(L-Arginino)succinate <=> L-arginine + Fumarate | cytosol | 4.3.2.1 | 548477.4.peg.2467 | -
Asparagine Synthase (Glutamine-Hydrolysing) | L-aspartate + ATP + L-glutamine + H2O => AMP + L-asparagine + L-glutamate + H+ + Diphosphate | cytosol | 6.3.5.4 | 548477.4.peg.1026 | -
L-Asparagine Amidohydrolase / Cyanoamino Acid Metabolism / Nitrogen Metabolism Ec:3.5.1.1 Ec:3.5.1.38 | L-asparagine + H2O => L-aspartate + Ammonium | cytosol | 3.5.1.38 | 548477.4.peg.1071 | -
L-aspartase | L-aspartate => Fumarate + Ammonium | cytosol | 4.3.1.1 | 548477.4.peg.1738 | -
Aspartate Transaminase | 2-Oxoglutarate + L-aspartate <=> L-glutamate + Oxaloacetate | cytosol | 2.6.1.1 | 548477.4.peg.1354 or 548477.4.peg.75 | -

Subsystem: Alanine and aspartate metabolism